A KEGG organism pathway
Organism: Streptococcus dysgalactiae subsp. equisimilis GGS_124 (Prokaryotes > Bacteria > Bacilli > Streptococcus)
Genes are placed on KEGG's reference pathway by orthology. The organism may not use every step.

[Genes]
SDEG_0491: peptidyl-prolyl cis-trans isomerase [K03767; EC 5.2.1.8]

The pathway described above: Viral life cycle - HIV-1 - Streptococcus dysgalactiae subsp. equisimilis GGS_124
KEGG pathway sds03250
Class: Genetic Information Processing > Information processing in viruses
